EMBL GEMs Paludibacter propionicigenes WB4: Inorganic Ion Transport and Metabolism
Organism: Paludibacter propionicigenes WB4
22 reactions and 15 genes.
The model file names no subsystems; reactions are grouped by the subsystem or pathway that their identifiers have in BiGG, VMH, KEGG or MetaCyc, so a group may be only a fragment of its pathway.

reaction | equation | compartment | EC | gene rule | PMID
Calcium / sodium antiporter (1:1) | Calcium [cytosol] + Sodium [periplasm] <-> Sodium [cytosol] + Calcium [periplasm] | several | - | - | -
Chloride transport out via proton antiport (2:1) (periplasm) | H+ [cytosol] + 2 Chloride [periplasm] -> 2 Chloride [cytosol] + H+ [periplasm] | several | - | WP_013445851.1 | -
Cobalt (Co+2) transport out via proton antiport (periplasm) | Co2+ [cytosol] + H+ [periplasm] -> H+ [cytosol] + Co2+ [periplasm] | several | - | WP_013443848.1 | -
Copper transport in via permease (no H+) | Cu2+ [periplasm] -> Cu2+ [cytosol] | several | - | - | -
Fe-enterobactin transport via ABC system (periplasm) | ATP [cytosol] + H2O [cytosol] + Fe-enterobactin [periplasm] -> ADP [cytosol] + Fe-enterobactin [cytosol] + H+ [cytosol] + Phosphate [cytosol] | several | 3.6.3.34 | - | -
Fe-enterobactin reduction (Fe(III)-unloading) | 2 Fe-enterobactin + Reduced FMN -> 2 Enterochelin + 2 Fe2+ + FMN + 2 H+ | cytosol | - | - | -
Iron (Fe+2) transport out via proton antiport (periplasm) | Fe2+ [cytosol] + H+ [periplasm] -> H+ [cytosol] + Fe2+ [periplasm] | several | - | WP_013443848.1 | -
Iron (II) transport via ABC system (periplasm) | ATP [cytosol] + H2O [cytosol] + Fe2+ [periplasm] -> ADP [cytosol] + Fe2+ [cytosol] + H+ [cytosol] + Phosphate [cytosol] | several | - | WP_013443823.1 or WP_013445913.1 | -
Enterochelin transport (secretion periplasm) | Enterochelin [periplasm] + H+ [periplasm] -> H+ [cytosol] + Enterochelin [extracellular space] | several | - | WP_013443793.1 | -
Potassium ABC transporter (periplasm) | ATP [cytosol] + H2O [cytosol] + Potassium [periplasm] -> ADP [cytosol] + H+ [cytosol] + Potassium [cytosol] + Phosphate [cytosol] | several | 3.6.3.12 | WP_013446163.1 and WP_013446164.1 and WP_013446165.1 | -
Potassium transport in via proton symport (periplasm) | H+ [periplasm] + Potassium [periplasm] -> H+ [cytosol] + Potassium [cytosol] | several | - | WP_013444041.1 or WP_013444065.1 | -
Magnesium (Mg+2) ABC transporter (ubtake, periplasm) | ATP [cytosol] + H2O [cytosol] + Magnesium [periplasm] -> ADP [cytosol] + H+ [cytosol] + Magnesium [cytosol] + Phosphate [cytosol] | several | 3.6.3.2 | WP_013443915.1 | -
Manganese (Mn+2) transport out via proton antiport (periplasm) | Mn2+ [cytosol] + H+ [periplasm] -> H+ [cytosol] + Mn2+ [periplasm] | several | - | WP_013443848.1 | -
Sodium proton antiporter (H:NA is 2) (periplasm) | Sodium [cytosol] + 2 H+ [periplasm] -> 2 H+ [cytosol] + Sodium [periplasm] | several | - | WP_013446533.1 | -
Sodium transport out via proton antiport (cytoplasm to periplasm) | Sodium [cytosol] + H+ [periplasm] -> H+ [cytosol] + Sodium [periplasm] | several | - | WP_049777041.1 | -
Ammonia reversible transport (periplasm) | Ammonium [periplasm] <-> Ammonium [cytosol] | several | - | WP_013444620.1 (can also be spontaneous) | -
Nickle (Ni+2) transport out via proton antiport (periplasm) | Nickel [cytosol] + H+ [periplasm] -> H+ [cytosol] + Nickel [periplasm] | several | - | WP_013443848.1 | -
Sulfate transport via ABC system (periplasm) | ATP [cytosol] + H2O [cytosol] + Sulfate [periplasm] -> ADP [cytosol] + H+ [cytosol] + Phosphate [cytosol] + Sulfate [cytosol] | several | 3.6.3.25 | - | -
Zinc (Zn+2) ABC transporter, efflux (periplasm) | ATP [cytosol] + H2O [cytosol] + Zinc [cytosol] -> ADP [cytosol] + H+ [cytosol] + Phosphate [cytosol] + Zinc [periplasm] | several | 3.6.3.5 | WP_013444534.1 | -
Zinc (Zn+2) transport out via proton antiport (periplasm) | Zinc [cytosol] + H+ [periplasm] -> H+ [cytosol] + Zinc [periplasm] | several | - | WP_013443848.1 | -
Cadmium (Cd+2) transport out via proton antiport (periplasm) | Cadmium [cytosol] + H+ [periplasm] -> H+ [cytosol] + Cadmium [periplasm] | several | - | WP_013443848.1 | -
Cadmium (+2) transport in via permease (no H+) | Cadmium [periplasm] -> Cadmium [cytosol] | several | - | - | -

Genes: WP_013443848.1, WP_013445851.1, WP_013443823.1, WP_013445913.1, WP_013443793.1, WP_013446163.1, WP_013446164.1, WP_013446165.1, WP_013444041.1, WP_013444065.1, WP_013443915.1, WP_013446533.1, WP_049777041.1, WP_013444620.1, WP_013444534.1